Tetrahydrobiopterin metabolism in Acinetobacter baumannii AB TG2028
Subsystem of AGORA2 Acinetobacter baumannii AB TG2028, a genome-scale metabolic model of Acinetobacter baumannii AB TG2028, version 2.01. It holds 3 reactions and 3 genes.

1. 6, 7-Dihydropteridine Reductase (DHPR), EC 1.5.1.34
   6,7-dihydrobiopterin + H+ + NADH => NAD+ + 5,6,7,8-tetrahydrobiopterin  (cytosol)
   Genes: B775_RS0113680 or B775_RS0101565

2. GTP Cyclohydrolase I (GTPCI), EC 3.5.4.16
   GTP + H2O => 7,8-dihydroneopterin 3-triphosphate(4-) + Formate + H+  (cytosol)
   Genes: 1221278.3.3261_1.peg

3. NADPH:6, 7-Dihydropteridine Oxidoreductase Ec:1.5.1.34 (r0398)
   6,7-dihydrobiopterin + H+ + NADPH => NADP+ + 5,6,7,8-tetrahydrobiopterin  (cytosol)
   Genes: B775_RS0101565 or B775_RS0113680